2702.98 (emmamglass/bacterialvaginosis_interactions): Folate biosynthesis
Organism: Gardnerella vaginalis
8 reactions and 4 genes.
The model file names no subsystems; reactions are grouped by the subsystem or pathway that their identifiers have in BiGG, VMH, KEGG or MetaCyc, so a group may be only a fragment of its pathway.
The model names genes by KEGG entries, such as ful:C4N20_06915. These are probably homologs, not this organism's own genes.

reaction | equation | compartment | EC | gene rule | PMID
rxn00302_c: Gtp 8,9-Hydrolase | H2O + GTP → Formamidopyrimidine nucleoside triphosphate + H+ | cytosol | 3.5.4.16 | ful:C4N20_06915 | -
rxn03419_c: Formamidopyrimidine Nucleoside Triphosphate Amidohydrolase | H2O + Formamidopyrimidine nucleoside triphosphate ⇌ 2,5-Diaminopyrimidine nucleoside triphosphate + Formate + H+ | cytosol | 3.5.4.16 | ful:C4N20_06915 | -
rxn03421_c: 2,5-Diaminopyrimidine Nucleoside Triphosphate Mutase | 2,5-Diaminopyrimidine nucleoside triphosphate ⇌ 2,5-Diamino-6-(5'-triphosphoryl-3',4'-trihydroxy-2'-oxopentyl)- amino-4-oxopyrimidine | cytosol | 3.5.4.16 | ful:C4N20_06915 | -
rxn03174_c: 2-Amino-4-Hydroxy-6-(Erythro-1,2,3-Trihydroxypropyl) Dihydropteridine Triphosphate Hydrolase | 2,5-Diamino-6-(5'-triphosphoryl-3',4'-trihydroxy-2'-oxopentyl)- amino-4-oxopyrimidine → 7,8-Dihydroneopterin 3'-triphosphate + H2O | cytosol | 3.5.4.16 | ful:C4N20_06915 | -
rxn30368_c: Dihydroneopterin Aldolase | Dihydroneopterin ⇌ Glycolaldehyde + 6-hydroxymethyl dihydropterin | cytosol | 4.1.2.25 | gvg:HMPREF0421_20443 | -
rxn30396_c: 2-amino-4-hydroxy-6-hydroxymethyldihydropteridine diphosphokinase | 6-hydroxymethyl dihydropterin + ATP ⇌ 2-Amino-4-hydroxy-6-hydroxymethyl-7-8-dihydropteridinediphosphate + AMP + 2 H+ | cytosol | 2.7.6.3 | gvg:HMPREF0421_20443 | -
rxn20499_c: Aminodeoxychorismate Synthase | L-Glutamine + Chorismate ⇌ ADC + L-Glutamate | cytosol | 2.6.1.85 | rha:RHA1_ro06665 | -
rxn19488_c: 7,8-dihydrofolate synthetase | Dihydropteroate + ATP + L-Glutamate → ADP + Phosphate + H+ + Dihydrofolate | cytosol | 6.3.2.12, 6.3.2.17 | gvg:HMPREF0421_21186 | -

Genes: ful:C4N20_06915, gvg:HMPREF0421_20443, gvg:HMPREF0421_21186, rha:RHA1_ro06665